Biosynthesis of unsaturated fatty acids in Ferroglobus placidus (strain DSM 10642 / AEDII12DO)
Subsystem of Path2Models BMID000000140830, a genome-scale metabolic model of Ferroglobus placidus (strain DSM 10642 / AEDII12DO). It holds 1 reaction and 2 genes.
The model assigns no subsystems; reactions are grouped by the KEGG pathway of their KEGG reaction, so a group may be only a fragment of its pathway. Arrows are two-way because the pipeline did not curate directions.

- H2O + palmitoyl-CoA <=> H(+) + palmitate + CoA in the intracellular. Palmitoyl-CoA hydrolase (EC 3.1.2.2, 3.1.2.22), encoded by FERP_RS07815 or FERP_RS11215.

Genes: FERP_RS07815, FERP_RS11215